Reactions with no subsystem in Bifidobacterium dentium ATCC 27678
Subsystem of 473819.7 (emmamglass/ProbioticsAndWomensHealth), a genome-scale metabolic model of Bifidobacterium dentium ATCC 27678. It holds 80 reactions and 111 genes.
Gene identifiers with a prefix, such as cth:Cthe_2537, appear to be sequence matches in KEGG and can belong to other species.

- Adenylylselenate + ATP <=> 3'-Phosphoadenylylselenate + ADP + H+ in the cytosol. ATP:adenylylsulfate 3'-phosphotransferase (EC 2.7.1.25), encoded by cth:Cthe_2537 or sno:Snov_3279 or gak:X907_0578 or pmob:HG718_01310 or brk:CWS35_01960 or bgz:XH91_06245.
- N-Acetylmuramoyl-Ala + H2O <=> N-Acetyl-D-muramoate + L-Alanine in the cytosol. N-Acetylmuramoyl-Ala amidohydrolase (EC 3.5.1.28), encoded by bbf:BBB_1650 or micg:GJV80_20440 or bcat:BBCT_1497 or lcu:PL11_004855 or dpm:FNV33_04275.
- 0.5 L-Alanine + 0.25 L-Arginine + 0.5 L-Asparagine + 0.5 L-Aspartate + 0.05 L-Cysteine + 0.25 L-Glutamine + 0.5 L-Glutamate + 0.5 Glycine + 0.05 L-Histidine + 0.5 L-Isoleucine + 0.5 L-Leucine + 0.5 L-Lysine + 0.25 L-Methionine + 0.5 L-Phenylalanine + 0.25 L-Proline + 0.5 L-Serine + 0.5 L-Threonine + 0.05 L-Tryptophan + 0.25 L-Tyrosine + 0.5 L-Valine + H2O + 20 ATP => Protein biosynthesis + 20 ADP + 20 Phosphate in the cytosol. Protein biosynthesis, no gene assigned.
- 0.4 Protein biosynthesis + 0.15 RNA transcription + 0.05 DNA replication + 0.05 Lipid + 0.2 Cofactor Pool + 20 H2O + 20 ATP => Biomass + 20 ADP + 20 Phosphate in the cytosol. Biomass Reaction, no gene assigned.
- 2 GTP <=> cdiGMP + 2 PPi + 2 H+ in the cytosol. Pled (EC 2.7.7.65), encoded by mbu:Mbur_1899 or pfv:Psefu_3379 or pbh:AAW51_0027 or bmx:BMS_2753 or tjr:TherJR_1765 or bbar:RHAL1_02236 or hahe:ENC22_03535 or wsu:WS0344 or dto:TOL2_C38020 or sua:Saut_1873 or pcay:FRD00_28285 or afl:Aflv_1936 or plh:VT85_14785 or ppd:Ppro_0115.
- Cyanoglycoside + H2O <=> Cyanohydrin + D-Glucose in the cytosol. Cyanoglycoside glucohydrolase (EC 3.2.1.21), encoded by bde:BDP_0511 or bsca:BBSC_2550 or bdn:BBDE_1586 or bde:BDP_1657 or bde:BDP_2253 or noa:BKM31_32915 or bde:BDP_0220 or bde:BDP_0949 or bde:BDP_0124 or bde:BDP_2151 or bde:BDP_1676 or now:GBF35_11770 or bde:BDP_2259 or bde:BDP_2213 or bad:BAD_1610 or bde:BDP_0208 or bde:BDP_2254 or bad:BAD_1611 or blf:BLIF_1964.
- Galactose + D-Glucose => LACT + H2O in the cytosol. B-Galactosidase (EC 3.2.1.108, 3.2.1.23), encoded by fls:GLV81_10835 or bde:BDP_2211 or bde:BDP_0222 or grc:GI584_08315 or lrs:PX52LOC_03356 or bcel:BcellWH2_03602 or bdn:BBDE_1563 or alus:STSP2_02529 or tsc:TSC_c19250.
- (2Z,6Z,10Z,14Z,18Z,22Z,26Z,30Z,34E,38E)-3,7,11,15,19,23,27,31,35,39,43-undecamethyltetratetraconta-2,6,10,14,18,22,26,30,34,38,42-undecaen-1-yl phosphate + UDP-glucose <=> alpha-D-Glucopyranosyl-diphospho-ditrans,octacis-undecaprenol + UMP in the cytosol. UDP-glucose:ditrans,octacis-undecaprenyl-phosphate glucose phosphotransferase (EC 2.7.8.31), encoded by hni:W911_04430 or bxy:BXY_01710.
- CTP + tRNA with a 3' cytidine <=> tRNA with a 3' CC + PPi + H+ in the cytosol. CTP:tRNA cytidylyltransferase (EC 2.7.7.72), encoded by swo:Swol_1799 or tphg:FUT81_10530.
- tRNA with a 3' CC + ATP <=> tRNA with a 3' CCA end + PPi + H+ in the cytosol. ATP:tRNA adenylyltransferase (EC 2.7.7.72), encoded by swo:Swol_1799 or tphg:FUT81_10530.
- Vitamin K + NADH + H+ <=> Reduced Vitamin K + NAD in the cytosol. NADH:(quinone-acceptor) oxidoreductase (EC 1.6.5.2), encoded by zpl:ZBT109_2708 or rsp:RSP_3025 or bde:BDP_1700.
- Holo-[carboxylase] + ATP + H2CO3 <=> Carboxybiotin-carboxyl-carrier protein + ADP + Phosphate + H+ in the cytosol. biotin carboxylase (EC 6.3.4.14), encoded by bde:BDP_0360 or bde:BDP_0107.
- H2O + Melibiose <=> Galactose + ALPHA-D-GLUCOSE in the cytosol. Melibiose Galactohydrolase (Glc-A), encoded by bde:BDP_2102 or bde:BDP_0487 or bdn:BBDE_0215 or bde:BDP_2092 or bde:BDP_0134 or bde:BDP_2229.
- Base Q + tRNA guanine <=> tRNA queuine + Guanine in the cytosol. tRNA-guanine:queuine tRNA-ribosyltransferase (EC 2.4.2.29), encoded by bde:BDP_0056.
- UDP-L-arabinofuranose <=> UDP-L-arabinose in the cytosol. Os03g0599800 protein (EC 5.4.99.30), encoded by lacy:A4V08_23345 or bde:BDP_0246.
- Aldoxime <=> R-CN + H2O in the cytosol. Acetaldehyde oxime hydro-lyase (EC 4.99.1.5), encoded by noh:G5V57_16060.
- H2S2O3 + O-Acetyl-L-serine + trdrd <=> Acetate + Sulfite + H+ + L-Cysteine + trdox in the cytosol. O3-Acetyl-L-serine acetate-lyase (adding hydrogen sulfide) (EC 2.5.1.47, 2.5.1.49), encoded by bde:BDP_0810 or pfla:Pflav_073950 or bde:BDP_0560 or aeq:AEQU_1955.
- 3 H2O + NADP + H2S <=> NADPH + 5 H+ + Sulfite in the cytosol. Hydrogen Sulfide Nadp Oxidoreductase, no gene assigned.
- L-Cysteine + O-Succinyl-L-homoserine => Cystathionine + Succinate + H+ in the cytosol. O-Succinylhomoserine (Thiol)-Lyase (EC 2.5.1.48), encoded by bado:BBMN23_0530.
- Monocarboxylic acid amide + H2O <=> NH3 + Carboxylic acid in the cytosol. Monocarboxylic acid amide amidohydrolase (EC 3.5.1.4), encoded by lagg:B0E33_10030 or vei:Veis_0353 or bde:BDP_2243.
- H2O + NAD + UDP-glucose => NADH + 4 H+ + UDPglucuronate in the cytosol. Udp Glucose Nad 6 Oxidoreductase, encoded by bdn:BBDE_1914.
- 2-Dehydro-D-galactonate + NADP <=> 2,5-diketo-D-gluconate + NADPH + H+ in the cytosol. 2-dehydro-L-idonate:NADP+ 5-oxidoreductase (EC 1.1.1.274), encoded by acry:AC20117_05025 or bsca:BBSC_1878 or bde:BDP_1903 or bde:BDP_1595.
- Adenosine 3-5-bisphosphate + H2O => Phosphate + AMP in the cytosol. 3'(2'),5'-BISPHOSPHATE-NUCLEOTIDASE-RXN (EC 3.1.3.7), encoded by dal:Dalk_2742 or bdn:BBDE_1545 or kst:KSMBR1_2007.
- ATP + N-Acetyl-beta-D-glucosamine <=> 2-acetamido-2-deoxy-1-O-phosphonato-alpha-D-glucopyranose + ADP + H+ in the cytosol. ATP:N-acetyl-D-glucosamine 1-phosphotransferase (EC 2.7.1.162), encoded by mro:MROS_1678 or cgrn:4412665_01849.
- Protein serine + Dolichyl phosphate D-mannose <=> O-D-Mannosylprotein + H+ + Dolichyl phosphate in the cytosol. Dolichyl-phosphate-D-mannose:protein O-D-mannosyltransferase (EC 2.4.1.109), encoded by bde:BDP_2125.
- Citrate <=> Isocitrate in the cytosol. Aconitate Hydratase, Glyoxysome (EC 4.2.1.3), encoded by bdn:BBDE_1377.
- 2-Hydroxyethyl-ThPP + Pyruvate <=> (2S)-2-hydroxy-2-methyl-3-oxobutanoate + TPP in the cytosol. (S)-2-Acetolactate pyruvate-lyase (carboxylating) (EC 2.2.1.6), encoded by bde:BDP_0318 or bde:BDP_2270 or bde:BDP_0319.
- 2-Oxobutyrate + 2-Hydroxyethyl-ThPP <=> 2-Aceto-2-hydroxybutanoate + TPP in the cytosol. (S)-2-Aceto-2-hydroxybutanoate pyruvate-lyase (carboxylating) (EC 2.2.1.6), encoded by bde:BDP_0318 or bde:BDP_2270 or bde:BDP_0319.
- Pyruvate + 2-Hydroxyethyl-ThPP <=> TPP + ALCTT in the cytosol. 2-Acetolactate pyruvate-lyase (carboxylating) (EC 2.2.1.6), encoded by bde:BDP_0318 or bde:BDP_2270 or bde:BDP_0319.
- dTDPglucose <=> dTDP-galactose in the cytosol. dTDPglucose 4-epimerase (EC 5.1.3.2), encoded by bde:BDP_0531.
- 14 Farnesylfarnesylgeraniol + 37 1-4-Dihydroxy-2-naphthoate <=> 47 2dmmq7 + 27 CO2 + 14 PPi + 135 H+ in the cytosol. R05617_c, encoded by bdn:BBDE_0491.
- NAD + 4-(Phosphonooxy)-threonine => NADH + CO2 + 3-Amino-2-oxopropyl phosphate in the cytosol. 4-(phosphonooxy)threonine:NAD oxidoreductase (EC 1.1.1.262), encoded by rhj:HZY79_12550.
- Dihydrolipoamide + NAD <=> Lipoamide + NADH + H+ in the cytosol. Dihydrolipoamide Dehydrogenase (EC 1.8.1.4), encoded by bde:BDP_1305.
- 5beta-Cholestane-3alpha,7alpha,26-triol + NAD <=> 3alpha,7alpha-Dihydroxy-5beta-cholestan-26-al + NADH + H+ in the cytosol. rxn03282 (EC 1.1.1.1), encoded by bde:BDP_1109 or toc:Toce_0214.
- 2 H+ + 2 Reducedferredoxin <=> 2 Oxidizedferredoxin + H2 in the cytosol. (FeFe)-hydrogenase (EC 1.12.7.2, 1.12.99.-), encoded by nth:Nther_0884.
- 10 H+ + 5 2-C-methyl-D-erythritol2-4-cyclodiphosphate + 2 Reducedferredoxin <=> 5 H2O + 5 1-Hydroxy-2-methyl-2-butenyl 4-diphosphate + 2 Oxidizedferredoxin in the cytosol. E 4 Hydroxy 3 Methylbut 2 En 1 Yl Diphosphate Oxidized Ferredoxin Oxidoreductase Hydrating, no gene assigned.
- 40 H2O + 40 ATP + N2 + 12 Reduced-ferredoxins <=> 40 ADP + 40 Phosphate + 2 NH3 + 26 H+ + 3 H2 + 12 Oxidized-ferredoxins in the cytosol. rxn41598_c (EC 1.18.6.2), no gene assigned.
- Starch <=> Dextrin in the cytosol. Alpha-Amylase, Amy3, Putative / 1,4-Alpha-D-Glucan Glucanohydrolase, Putative (EC 3.2.1.1), encoded by badl:BADO_1639.
- Glycodeoxycholate + H2O <=> Deoxycholate + Glycine in the cytosol. Glycodeoxycholate amidohydrolase (EC 3.5.1.24), encoded by bde:BDP_1106.
- Taurodeoxycholate + H2O <=> Taurine + Deoxycholate in the cytosol. Taurodeoxycholate amidohydrolase (EC 3.5.1.24), encoded by bde:BDP_1106.
- NADP + 6-O-phosphonato-alpha-D-glucopyranose <=> NADPH + H+ + 6-phospho-D-glucono-1-5-lactone in the cytosol. Glucose 6-Phosphate Dehydrogenase (G6P-A) (EC 1.1.1.49), encoded by bdn:BBDE_0812.
- Se-Adenosylselenohomocysteine + H2O <=> Selenohomocysteine + Adenosine in the cytosol. Se-Adenosylselenohomocysteine hydrolase (EC 3.3.1.1), encoded by bde:BDP_0474.
- L-Serine + Selenohomocysteine <=> Selenocystathionine + H2O in the cytosol. L-Serine hydro-lyase (adding homocysteine) (EC 4.2.1.22), encoded by bde:BDP_0670.
- H2O + 2 NAD + L-Histidinol <=> 2 NADH + 3 H+ + L-Histidine in the cytosol. Histidinol dehydrogenase (EC 1.1.1.23), encoded by bdn:BBDE_1504.
- ATP + D-Fructose <=> ADP + H+ + D-fructose-6-phosphate in the cytosol. Fructokinase (EC 2.7.1.1, 2.7.1.4), encoded by bde:BDP_1534.
- H2O + ATP + Selenomethionine <=> Se-Adenosylselenomethionine + Phosphate + PPi + H+ in the cytosol. Atp:L-Selenomethione S-Adenosyltransferase (EC 2.5.1.6), encoded by bde:BDP_0746.
- NADPH + O2 + 2 H+ + Myristoyl-CoA <=> Tetradecenoyl-CoA + 2 H2O + NADP in the cytosol. Myristicoyl-CoA desaturase (n-C14:0CoA -> n-C14:1CoA), no gene assigned.
- 6 H2O + 6 NAD + NADPH + 6 O2 + 6 CoA + Tetradecenoyl-CoA <=> 6 NADH + NADP + 7 Acetyl-CoA + 6 H2O2 + 6 H+ in the cytosol. fatty acid oxidation (double bonds on even num. carbon), peroxisomal, no gene assigned.
- L-2-Amino-4-(hydroxymethylphosphinyl)butanoate + Acetyl-CoA <=> N-Acetylphinothricin + CoA + H+ in the cytosol. acetyl-CoA:phosphinothricin N-acetyltransferase (EC 2.3.1.183), encoded by gho:AL542_16205.
- Hexadecenoyl-CoA + 7 H2O + 7 NAD + NADPH + 7 O2 + 7 CoA <=> 7 NADH + NADP + 8 Acetyl-CoA + 7 H2O2 + 7 H+ in the cytosol. Fatty acid oxidation (double bond on even num. carbon), peroxisomal, no gene assigned.
- Octadecenoyl-CoA + 8 H2O + 8 NAD + NADPH + 8 O2 + 8 CoA <=> 8 NADH + NADP + 9 Acetyl-CoA + 8 H2O2 + 8 H+ in the cytosol. Fatty acid oxidation (double bond on even num. carbon), peroxisomal, no gene assigned.
- 0.005 Mn2+ + 0.005 Ca2+ + 0.005 Fe2+ + 0.005 BIOT + 0.005 PAN + 0.005 Pyridoxol + 0.005 Folate + 0.005 Nicotinamide + 0.005 ABEE + 0.005 Riboflavin + 0.005 Thiamin + 0.005 Co2+ + 0.005 Mg + 0.005 Na+ + 0.005 K+ + 0.005 Cl- + 0.005 Acetyl-CoA + 0.0005 CoA + 0.0005 FAD + 0.005 NAD + 0.005 NADH + 0.005 NADP + 0.005 NADPH + 0.005 ATP + 0.005 ADP + 0.5 Phosphate + 0.005 PPi + 0.005 GTP + 0.005 GDP => Cofactor Pool in the cytosol. Cofactor Pool, no gene assigned.
- 1,2-Diacyl-sn-glycerol dihexadecanoyl + ATP <=> 1,2-dihexadecanoyl-sn-glycerol 3-phosphate + ADP in the cytosol. diacylglycerol kinase (n-C16:0) (EC 2.7.1.107), no gene assigned.
- Palmitoyl-CoA + 1-hexadecanoyl-sn-glycerol 3-phosphate <=> CoA + 1,2-dihexadecanoyl-sn-glycerol 3-phosphate in the cytosol. palmitoyl-1-acylglycerol-3-phosphate O-acyltransferase (EC 2.3.1.51), no gene assigned.
- CDP-1,2-dihexadecanoylglycerol + H2O <=> CMP + H+ + 1,2-dihexadecanoyl-sn-glycerol 3-phosphate in the cytosol. CDP-Diacylglycerol pyrophostatase (n-C16:0) (EC 3.6.1.26), no gene assigned.
- H+ + Glycerol-3-phosphate + Palmitoyl-CoA <=> 1-hexadecanoyl-sn-glycerol 3-phosphate + CoA in the cytosol. Glycerol-3-Phosphate: Acyl-Coa Acyltransferase (16:0) (EC 2.3.1.15), no gene assigned.
- NADPH + O2 + 2 H+ + Palmitoyl-CoA <=> 2 H2O + NADP + Hexadecenoyl-CoA in the cytosol. Palmitoyl-CoA desaturase (n-C16:0CoA -> n-C16:1CoA), no gene assigned.
- CDP-1,2-ditetradecanoylglycerol + H2O <=> 1,2-ditetradecanoyl-sn-glycerol 3-phosphate + CMP + H+ in the cytosol. CDP-Diacylglycerol pyrophostatase (n-C14:0) (EC 3.6.1.26), no gene assigned.
- 1,2-Diacyl-sn-glycerol ditetradecanoyl + ATP <=> ADP + 1,2-ditetradecanoyl-sn-glycerol 3-phosphate in the cytosol. diacylglycerol kinase (n-C14:0) (EC 2.7.1.107), no gene assigned.
- H+ + Myristoyl-CoA + 1-tetradecanoyl-sn-glycerol 3-phosphate <=> CoA + 1,2-ditetradecanoyl-sn-glycerol 3-phosphate in the cytosol. myristoyl-1-acylglycerol-3-phosphate O-acyltransferase (EC 2.3.1.51), no gene assigned.
- dATP + 0.5 dCTP + TTP + 0.5 dGTP + 4 ATP + H2O => DNA replication + 4 ADP + 4 Phosphate + PPi in the cytosol. DNA replication, no gene assigned.
- 3 H2O + 3 NADPH + Selenide <=> 3 NADP + 10 H+ + Selenite in the cytosol. Hydrogen selenide:NADP+ oxidoreductase (EC 1.8.1.2), no gene assigned.
- 0.5 CTP + 0.5 UTP + 2 ATP + 0.5 GTP + H2O => RNA transcription + 2 ADP + 2 Phosphate + PPi in the cytosol. RNA transcription, no gene assigned.
- strcoa + 1-octadecanoyl-sn-glycerol 3-phosphate + H+ <=> 1,2-dioctadecanoyl-sn-glycerol 3-phosphate + CoA in the cytosol. stearoyl-1-acylglycerol-3-phosphate O-acyltransferase (EC 2.3.1.51), no gene assigned.
- cardiolipin tetraoctadecanoyl + H2O <=> 1,2-dioctadecanoyl-sn-glycerol 3-phosphate + Phosphatidylglycerol dioctadecanoyl in the cytosol. cardiolipin hydrolase (periplasm, n-C18:0), no gene assigned.
- 2 Phosphatidylglycerol dioctadecanoyl <=> cardiolipin tetraoctadecanoyl + Glycerol in the cytosol. cardiolipin synthase (periplasmic, n-C18:0), no gene assigned.
- 0.005 Phosphatidylglycerophosphate dihexadecanoyl + 0.005 Phosphatidylglycerophosphate ditetradecanoyl + 0.005 Phosphatidylglycerol dioctadecanoyl + 0.005 Diglucosyl-1,2 dipalmitoylglycerol + 0.005 Diglucosyl-1,2 dimyristoylglycerol + 0.005 Monoglucosyl-1,2 dipalmitoylglycerol + 0.005 Monoglucosyl-1,2 dimyristoylglycerol => Lipid in the cytosol. Lipid composition, no gene assigned.
- 3 Nitrite <=> Nitrate + 2 NO + H2O + H+ in the cytosol. Nitrite:Nitrite Oxidoreductase (EC 1.7.6.1), no gene assigned.
- 2 O2 + 2 NO + NADH-P-OR-NOP <=> H+ + 2 Nitrate + NAD(P)+ in the cytosol. Nitric Oxide,Nad(P)H:Oxygen Oxidoreductase (EC 1.14.12.17), no gene assigned.
- 2 K+ [extracellular] + H2O [extracellular] + ATP [cytosol] + 3 Na+ [extracellular] <=> 2 K+ [cytosol] + ADP [cytosol] + Phosphate [cytosol] + H+ [cytosol] + 3 Na+ [cytosol]. Sodium Pump (EC 3.6.3.9, 7.2.2.l), no gene assigned.
- UDP-glucose + 1,2-Diacyl-sn-glycerol ditetradecanoyl <=> UDP + Monoglucosyl-1,2 dimyristoylglycerol in the cytosol. myristoyl-UDP-glucosyltransferase (monoglucosyl), no gene assigned.
- Monoglucosyl-1,2 dimyristoylglycerol + UDP-glucose <=> Diglucosyl-1,2 dimyristoylglycerol + UDP in the cytosol. myristoyl-UDP-glucosyltransferase (diglucosyl), no gene assigned.
- Glycerol-3-phosphate + CDP-1,2-ditetradecanoylglycerol <=> Phosphatidylglycerophosphate ditetradecanoyl + CMP in the cytosol. Phosphatidylglycerol synthase (n-C14:0) (EC 2.7.8.5), no gene assigned.
- NADPH + O2 + 2 H+ + strcoa <=> 2 H2O + NADP + Octadecenoyl-CoA in the cytosol. stearoyl-CoA desaturase (n-C18:0CoA -> n-C18:1CoA), no gene assigned.
- 3 O2 + 6 H+ + ProtoporphyrinogenIX <=> 6 H2O + Protoporphyrin in the cytosol. Protoporphyrinogen oxidase (EC 1.3.3.4), no gene assigned.
- ProtoporphyrinogenIX <=> 6 H+ + Protoporphyrin in the cytosol. protoporphyrinogen oxidase anaerobic, no gene assigned.
- Glycerol-3-phosphate + Myristoyl-CoA <=> 1-tetradecanoyl-sn-glycerol 3-phosphate + CoA in the cytosol. myristoyl-glycerol-3-phosphate O-acyltransferase (EC 2.3.1.15), no gene assigned.
- UDP-glucose + 1,2-Diacyl-sn-glycerol dihexadecanoyl <=> UDP + Monoglucosyl-1,2 dipalmitoylglycerol in the cytosol. palmitoyl-UDP-glucosyltransferase (monoglucosyl), no gene assigned.
- Monoglucosyl-1,2 dipalmitoylglycerol + UDP-glucose <=> Diglucosyl-1,2 dipalmitoylglycerol + UDP in the cytosol. palmitoyl-UDP-glucosyltransferase (diglucosyl), no gene assigned.
- Glycerol-3-phosphate + CDP-1,2-dihexadecanoylglycerol <=> CMP + Phosphatidylglycerophosphate dihexadecanoyl in the cytosol. Phosphatidylglycerol synthase (n-C16:0) (EC 2.7.8.5), no gene assigned.